(5Z)-dodecenoate biosynthesis I in an organism or community that the file does not name
Subsystem of filtered-Reactions.tbl (DriesClose/Validation-PaRMMoSaHN), a genome-scale metabolic model of an organism or community that the file does not name. It holds 18 reactions and 2 genes.

1. Octanoyl-[acyl-carrier protein]:malonyl-[acyl-carrier-protein] C-acyltransferase (decarboxylating), EC 2.3.1.179, 2.3.1.41
   H+ + Octanoyl-ACP + Malonyl-acyl-carrierprotein- → CO2 + 3-oxodecanoyl-acp + ACP  (cytosol)
   Genes: BPNJPA_01105 or BPNJPA_01130

2. Tetradecanoyl-[acyl-carrier protein]:malonyl-[acyl-carrier-protein] C-acyltransferase (decarboxylating), EC 2.3.1.179, 2.3.1.41
   H+ + Malonyl-acyl-carrierprotein- + Myristoyl-ACP → CO2 + ACP + 3-oxohexadecanoyl-acp  (cytosol)
   Genes: BPNJPA_01105 or BPNJPA_01130

3. dodecanoyl-[acyl-carrier-protein]:malonyl-[acyl-carrier-protein] C-acyltransferase (decarboxylating), EC 2.3.1.179, 2.3.1.41
   H+ + Malonyl-acyl-carrierprotein- + Dodecanoyl-ACP → CO2 + ACP + 3-oxotetradecanoyl-acp  (cytosol)
   Genes: BPNJPA_01105 or BPNJPA_01130

4. butyryl-[acyl-carrier protein]:malonyl-[acyl-carrier-protein] C-acyltransferase (decarboxylating), EC 2.3.1.179, 2.3.1.41
   H+ + Malonyl-acyl-carrierprotein- + Butyryl-ACP → CO2 + ACP + 3-Oxohexanoyl-[acp]  (cytosol)
   Genes: BPNJPA_01105 or BPNJPA_01130

5. Decanoyl-[acyl-carrier protein]:malonyl-[acyl-carrier-protein] C-acyltransferase (decarboxylating), EC 2.3.1.179, 2.3.1.41
   H+ + Malonyl-acyl-carrierprotein- + Decanoyl-ACP → CO2 + ACP + 3-oxododecanoyl-acp  (cytosol)
   Genes: BPNJPA_01105 or BPNJPA_01130

6. hexanoyl-[acyl-carrier protein]:malonyl-[acyl-carrier-protein] C-acyltransferase (decarboxylating), EC 2.3.1.179, 2.3.1.41
   H+ + Malonyl-acyl-carrierprotein- + Hexanoyl-ACP → CO2 + ACP + 3-oxooctanoyl-acp  (cytosol)
   Genes: BPNJPA_01105 or BPNJPA_01130

7. 3-oxoacyl-[acyl-carrier-protein] synthase (n-C12:1), EC 2.3.1.179, 2.3.1.41
   H+ + Malonyl-acyl-carrierprotein- + cis-dec-3-enoyl-[acyl-carrier protein] → CO2 + ACP + 3-oxo-cis-dodec-5-enoyl-[acyl-carrier protein]  (cytosol)
   Genes: BPNJPA_01105

8. 3-oxoacyl-[acyl-carrier-protein] synthase (n-C14:1), EC 2.3.1.179, 2.3.1.41
   H+ + Malonyl-acyl-carrierprotein- + cis-dodec-5-enoyl-[acyl-carrier protein] → CO2 + ACP + 3-oxo-cis-myristol-7-eoyl-[acyl-carrier protein]  (cytosol)
   Genes: BPNJPA_01105

9. 3-oxoacyl-[acyl-carrier-protein] synthase (n-C16:1), EC 2.3.1.179, 2.3.1.41
   H+ + Malonyl-acyl-carrierprotein- + Tetradecenoyl-ACP → CO2 + ACP + 3-oxo-cis-palm-9-eoyl-[acyl-carrier protein]  (cytosol)
   Genes: BPNJPA_01105

10. 3-oxoacyl-[acyl-carrier-protein] synthase (n-C18:0), EC 2.3.1.179, 2.3.1.41
   H+ + Malonyl-acyl-carrierprotein- + Palmitoyl-ACP → CO2 + ACP + 3-Oxooctadecanoyl-[acyl-carrier protein]  (cytosol)
   Genes: BPNJPA_01105

11. 3-oxoacyl-[acyl-carrier-protein] synthase (n-C18:1), EC 2.3.1.179, 2.3.1.41
   H+ + Malonyl-acyl-carrierprotein- + Hexadecenoyl-ACP → CO2 + ACP + 3-oxo-cis-vacc-11-enoyl-[acyl-carrier protein]  (cytosol)
   Genes: BPNJPA_01105

12. b-ketoacyl synthetase (Iso-C14:0), EC 2.3.1.179, 2.3.1.41
   12 H+ + 8 NADPH + 4 Malonyl-acyl-carrierprotein- + Iso-C6:0 ACP → 4 CO2 + 4 H2O + 8 NADP + 4 ACP + Iso-C14:0 ACP  (cytosol)
   Genes: BPNJPA_01105

13. b-ketoacyl synthetase (Iso-C15:0), EC 2.3.1.179, 2.3.1.41
   12 H+ + 8 NADPH + 4 Malonyl-acyl-carrierprotein- + Iso-C7:0 ACP → 4 CO2 + 4 H2O + 8 NADP + 4 ACP + iso-C15:0 ACP  (cytosol)
   Genes: BPNJPA_01105

14. b-ketoacyl synthetase (C15:0), EC 2.3.1.179, 2.3.1.41
   15 H+ + 10 NADPH + 5 Malonyl-acyl-carrierprotein- + Fatty Acid (n-C5:0 ACP) → 5 CO2 + 5 H2O + 10 NADP + 5 ACP + pentadecanoyl-ACP (n-C15:0ACP)  (cytosol)
   Genes: BPNJPA_01105

15. b-ketoacyl synthetase (Iso-C16:0), EC 2.3.1.179, 2.3.1.41
   15 H+ + 10 NADPH + 5 Malonyl-acyl-carrierprotein- + Iso-C6:0 ACP → 5 CO2 + 5 H2O + 10 NADP + 5 ACP + Iso-C16:0 ACP  (cytosol)
   Genes: BPNJPA_01105

16. b-ketoacyl synthetase (C17:0), EC 2.3.1.179, 2.3.1.41
   18 H+ + 12 NADPH + 6 Malonyl-acyl-carrierprotein- + Fatty Acid (n-C5:0 ACP) → 6 CO2 + 6 H2O + 12 NADP + 6 ACP + heptadecanoyl-ACP (n-C17:0ACP)  (cytosol)
   Genes: BPNJPA_01105

17. MALONYL-ACPDECARBOX-RXN, EC 2.3.1.179, 2.3.1.41
   H+ + Malonyl-acyl-carrierprotein- → CO2 + Acetyl-ACP  (cytosol)
   Genes: BPNJPA_01105

18. Acyl-[acyl-carrier-protein]:malonyl-[acyl-carrier-protein] C-acyltransferase (decarboxylating), EC 2.3.1.179, 2.3.1.41
   H+ + Malonyl-acyl-carrierprotein- + Acetyl-ACP → CO2 + ACP + Acetoacetyl-ACP  (cytosol)
   Genes: BPNJPA_01105 or BPNJPA_01130

Genes: BPNJPA_01105, BPNJPA_01130